Arginine and proline metabolism in Streptococcus agalactiae GB00654
Subsystem of AGORA2 Streptococcus agalactiae GB00654, a genome-scale metabolic model of Streptococcus agalactiae GB00654, version 2.01. It holds 19 reactions and 25 genes.

- 1-Pyrroline-4-hydroxy-2-carboxylate + H2O + H+ <-> 2,5-Dioxopentanoate + Ammonium in the cytosol. 1-Pyrroline-4-hydroxy-2-carboxylate aminohydrolase (decyclizing) (EC 3.5.4.22), encoded by SAG0337_RS111440.
- 5-Deoxyadenosine + H2O -> 5-deoxyribose + Adenine in the cytosol. 5-deoxyadenosine nuclosidase, no gene assigned.
- S-Adenosyl-L-methionine + H+ -> S-Adenosylmethioninamine + CO2 in the cytosol. Adenosylmethionine Decarboxylase (EC 4.1.1.50), no gene assigned.
- 4-Aminobutanoate + L-arginine <-> 4-Guanidinobutanoate + Ornithine in the cytosol. L-Arginine:glycine amidinotransferase, encoded by fsa or SAG0337_RS114410 or SAG0337_RS119650.
- 2-Oxoglutarate + Ornithine -> L-Glutamate 5-semialdehyde + L-glutamate in the cytosol. ornithine transaminase (EC 2.6.1.13), no gene assigned.
- L-Glutamate 5-phosphate + H+ + NADPH <-> L-Glutamate 5-semialdehyde + NADP+ + phosphate in the cytosol. Glutamate-5-semialdehyde dehydrogenase, reversible (EC 1.2.1.41), encoded by 1154928.3.292.peg.
- ATP + L-glutamate -> ADP + L-Glutamate 5-phosphate in the cytosol. glutamate 5-kinase (EC 2.7.2.11), encoded by 1154928.3.293.peg.
- L-arginine + H2O -> L-citrulline + Ammonium in the cytosol. Arginine deiminase (EC 3.5.3.6), encoded by (arcA or SAG0337_RS115010) or (arcA or SAG0337_RS115010).
- ATP + CO2 + Ammonium <-> ADP + Carbamoyl phosphate + 2 H+ in the cytosol. Carbamate kinase (EC 2.7.2.2), encoded by SAG0337_RS115025 or SAG0337_RS114830 or WP_000237850.1 or WP_001074356.1.
- N(2)-acetyl-L-ornithine + Carbamoyl phosphate -> N-Acetyl-L-citrulline + phosphate in the cytosol. N-acetylornithine carbamoyltransferase (EC 2.1.3.9), encoded by WP_000141859.1 or SAG0337_RS119400 or WP_001203826.1.
- creatinine + H2O + H+ <-> N-Methylhydantoin + Ammonium in the cytosol. Creatinine iminohydrolase, encoded by SAG0337_RS111450.
- 2-Oxoglutarate + erythro-4-hydroxy-L-glutamate(1-) -> 4-hydroxy-2-oxoglutarate(2-) + L-glutamate in the cytosol. L-Erythro-4-Hydroxyglutamate:2-Oxoglutarate Aminotransferase (EC 2.6.1.1), encoded by SAG0337_RS120785 or WP_000221828.1.
- 4-hydroxy-2-oxoglutarate(2-) <-> glyoxylate + Pyruvate in the cytosol. 2-dehydro-3-deoxy-phosphogluconate aldolase (EC 4.1.2.14), encoded by ((SAG0337_RS113955 or SAG0337_RS111205) and (SAG0337_RS111205 or SAG0337_RS113955)) or (SAG0337_RS113955 or SAG0337_RS111205).
- gamma-glutamyl-gamma-butyraldehyde + H2O + NADP+ <-> gamma-glutamyl-gamma aminobutyric acid + 2 H+ + NADPH in the cytosol. gamma-glutamyl-gamma aminobutyric acid dehydrogenase (EC 1.2.1.-), encoded by WP_000542446.1 or SAG0337_RS116440.
- gamma-glutamyl-gamma-butyraldehyde + H2O + NAD+ <-> gamma-glutamyl-gamma aminobutyric acid + 2 H+ + NADH in the cytosol. Gamma-glutamyl-gamma aminobutyric acid dehydrogenase, NAD (EC 1.2.1.-), encoded by SAG0337_RS116440 or WP_000542446.1.
- 5-Methylthioadenosine + H2O -> 5-Methylthio-D-ribose + Adenine in the cytosol. methylthioadenosine nucleosidase (EC 3.2.2.16), encoded by SAG0337_RS118145 and SAG0337_RS118145.
- NADP+ + L-proline <-> 1-Pyrroline-5-carboxylate + 2 H+ + NADPH in the cytosol. L-ProlineNADP+ 5-oxidoreductase (EC 1.5.1.2), encoded by SAG0337_RS115780 or WP_001869147.1.
- NAD+ + L-proline -> 1-Pyrroline-5-carboxylate + 2 H+ + NADH in the cytosol. L-ProlineNAD+ 5-Oxidoreductase (EC 1.5.1.2, 1.5.99.8), encoded by SAG0337_RS115780 or WP_001869147.1.
- 2 H2O + 2 H+ + N2-Succinyl-L-arginine -> CO2 + 2 Ammonium + N2-Succinyl-L-ornithine in the cytosol. Succinylarginine dihydrolase (EC 2.6.1.69), encoded by arcA or SAG0337_RS115010.